# Cardiolipin Biosynthesis CL(18:1(9Z)/20:3(11Z,14Z,17Z)/20:2(11Z,14Z)/18:2(9Z,12Z)) (PW298506)

Organism: Mus musculus
Category: Metabolic
Propagated by homology from PW217135

## Reactions among these elements
1. Dihydroxyacetone phosphate + NADH => Glycerol 3-phosphate + NAD; enzyme: Glycerol-3-phosphate dehydrogenase [NAD(+)], cytoplasmic (Gpd1)
2. Oleoyl-CoA + Glycerol 3-phosphate => Coenzyme A + LysoPA(18:1(9Z)/0:0); enzyme: Glycerol-3-phosphate acyltransferase (Gpam), glycerol-3-phosphate acyltransferase

## Proteins
Glycerol-3-phosphate dehydrogenase [NAD(+)], cytoplasmic (Gpd1, P13707); Glycerol-3-phosphate dehydrogenase [NAD(+)], cytoplasmic (Gpd1, Q5DTS5); 1-Acyl-sn-glycerol-3-phosphate acyltransferase epsilon (Agpat5, Q9D1E8); 1-acyl-sn-glycerol-3-phosphate acyltransferase epsilon (Agpat5, Q8CGN6); Phosphatidate cytidylyltransferase 2 (Cds2, Q99L43); Phosphatidate cytidylyltransferase 2 (Cds2, Q6NSU1); CDP-diacylglycerol--glycerol-3-phosphate 3-phosphatidyltransferase, mitochondrial (Pgs1, Q8BHF7); CDP-diacylglycerol--glycerol-3-phosphate 3-phosphatidyltransferase, mitochondrial (Pgs1, Q8R4R7); Phosphatidylglycerophosphatase and protein-tyrosine phosphatase 1 (Ptpmt1, Q66GT5); Phosphatidylglycerophosphatase and protein-tyrosine phosphatase 1 (Ptpmt1, Q9D622); Glycerol-3-phosphate acyltransferase; Cardiolipin synthase

## Genes in the diagram
Gpam, Crls1

## Metabolites
CDP-DG(20:2(11Z,14Z)/18:2(9Z,12Z)); Coenzyme A; Cytidine monophosphate; Cytidine triphosphate; Dihydroxyacetone phosphate; Eicosatrienoyl-CoA; Glycerol 3-phosphate; Hydrogen Ion; LysoPA(18:1(9Z)/0:0); NAD; NADH; Oleoyl-CoA; PG(16:0/16:0); Phosphate; Pyrophosphate; Water

## Summary
Cardiolipin (CL) is an important component of the inner mitochondrial membrane where it constitutes about 20% of the total lipid composition. It is essential for the optimal function of numerous enzymes that are involved in mitochondrial energy metabolism (Wikipedia). Cardiolipin biosynthesis occurs mainly in the mitochondria, but there also exists an alternative synthesis route for CDP-diacylglycerol that takes place in the endoplasmic reticulum. This second route may supplement this pathway. All membrane-localized enzymes are coloured dark green in the image. First, dihydroxyacetone phosphate (or glycerone phosphate) from glycolysis is used by the cytosolic enzyme glycerol-3-phosphate dehydrogenase [NAD(+)] to synthesize sn-glycerol 3-phosphate. Second, the mitochondrial outer membrane enzyme glycerol-3-phosphate acyltransferase esterifies an acyl-group to the sn-1 position of sn-glycerol 3-phosphate to form 1-acyl-sn-glycerol 3-phosphate (lysophosphatidic acid or LPA). Third, the enzyme 1-acyl-sn-glycerol-3-phosphate acyltransferase converts LPA into phosphatidic acid (PA or 1,2-diacyl-sn-glycerol 3-phosphate) by esterifying an acyl-group to the sn-2 position of the glycerol backbone. PA is then transferred to the inner mitochondrial membrane to continue cardiolipin synthesis. Fourth, magnesium-dependent phosphatidate cytidylyltransferase catalyzes the conversion of PA into CDP-diacylglycerol. Fifth, CDP-diacylglycerol--glycerol-3-phosphate 3-phosphatidyltransferase synthesizes phosphatidylglycerophosphate (PGP). Sixth, phosphatidylglycerophosphatase and protein-tyrosine phosphatase dephosphorylates PGP to form phosphatidylglycerol (PG). Last, cardiolipin synthase catalyzes the synthesis of cardiolipin by transferring a phosphatidyl group from a second CDP-diacylglycerol to PG. It requires a divalent metal cation cofactor.